One subsystem of Homo sapiens (matthiaskoenig/cy3sbml), a genome-scale metabolic model of Homo sapiens: 15 reactions and 13 genes.
The model file names no subsystems; reactions are grouped by the subsystem or pathway that their identifiers have in BiGG, VMH, KEGG or MetaCyc, so a group may be only a fragment of its pathway.

1. TXBS
   H2O + Thromboxane A2 + H+ → Thromboxane B2 cytosol  (cytosol)

2. Prostaglandin G/H synthase
   H+ + Nicotinamide adenine dinucleotide phosphate - reduced + arachidonic acid + 2 O2 → H2O + Prostaglandin H2 + Nicotinamide adenine dinucleotide phosphate  (endoplasmic reticulum)
   Genes: PTGS1 or PTGS2

3. Thromboxane-A synthase, EC 5.3.99.5
   Prostaglandin H2 → Thromboxane A2  (endoplasmic reticulum)
   Genes: TBXAS1

4. PGS - COX
   H+ + 2 O2 + arachidonic acid → prostaglandin G2 cytosol  (cytosol)
   Genes: PTGS1 or PTGS2

5. PGS - PO
   prostaglandin G2 cytosol + Nicotinamide adenine dinucleotide phosphate - reduced → H2O + Prostaglandin H2 + Nicotinamide adenine dinucleotide phosphate  (cytosol)
   Genes: PTGS1 or PTGS2

6. Prostaglandin-H2 D-isomerase [Precursor], EC 5.3.99.2
   Prostaglandin H2 ⇌ Prostaglandin D2  (cytosol)
   Genes: PTGDS or HPGDS

7. Prostaglandin G/H synthase
   2 O2 + Nicotinamide adenine dinucleotide phosphate - reduced + H+ + arachidonic acid → H2O + Prostaglandin H2 + Nicotinamide adenine dinucleotide phosphate  (cytosol)
   Genes: PTGS1 or PTGS2

8. Arachidonate 5-lipoxygenase, EC 1.13.11.34
   O2 + arachidonic acid → 5-Hydroperoxy-6-trans-8,11,14-cis-eicosatetraenoate  (cytosol)
   Genes: ALOX5

9. Arachidonate 5-lipoxygenase, EC 1.13.11.34
   5-Hydroperoxy-6-trans-8,11,14-cis-eicosatetraenoate → H2O + Leukotriene A4  (cytosol)
   Genes: ALOX5

10. Arachidonate 15-lipoxygenase, EC 1.13.11.33
   O2 + arachidonic acid → 15-Hydroperoxyeicosatetraenoic acid  (cytosol)
   Genes: ALOX15 or ALOX15B

11. Arachidonate 12-lipoxygenase
   O2 + arachidonic acid → 12-Hydroperoxyeicosa-5,8,10,14-tetraenoate  (cytosol)
   Genes: ALOX12

12. Leukotriene D4 dipeptidase, EC 3.4.14.6
   H2O + Leukotriene D4 ⇌ leukotriene E4 + Glycine  (cytosol)

13. Gamma-glutamyltransferase, EC 2.3.2.-
   L-Glutamate + leukotriene E4 ⇌ H2O + leukotriene F4  (cytosol)

14. Leukotriene C4 synthase, EC 4.4.1.20
   Leukotriene A4 + Reduced glutathione → Leukotriene C4  (endoplasmic reticulum)
   Genes: MGST2 or LTC4S or MGST3

15. Gamma-glutamyltransferase 5, EC 3.4.19.14
   Leukotriene C4 + H2O ⇌ Leukotriene D4 + L-Glutamate  (endoplasmic reticulum)
   Genes: GGT5

Genes: TBXAS1, PTGS1, PTGS2, PTGDS, HPGDS, GGT5, ALOX5, ALOX15, ALOX15B, ALOX12, MGST2, LTC4S, MGST3

Subsystem: EICOSANOID METABOLISM